One subsystem of S52_minglc_871_04-11-2021 (andreas-wagner-uzh/community-assembly-2022), a genome-scale metabolic model of an organism or community that the file does not name: 5 reactions.
The model file names no subsystems; reactions are grouped by the subsystem or pathway that their identifiers have in BiGG, VMH, KEGG or MetaCyc, so a group may be only a fragment of its pathway.

- 17alpha-Hydroxypregnenolone <=> Acetaldehyde + DHA in the cytosol. 17alpha-Hydroxypregnenolone acetaldehyde-lyase, no gene assigned.
- H2O + Estrone 3-sulfate => Sulfate + Estrone in the cytosol. Estrone 3-sulfate sulfohydrolase, no gene assigned.
- H2O + Dehydroepiandrosterone sulfate => Sulfate + DHA in the cytosol. 3beta-Hydroxyandrost-5-en-17-one 3-sulfate sulfohydrolase, no gene assigned.
- NAD + 17alpha-Hydroxypregnenolone <=> NADH + H+ + 17alpha-Hydroxyprogesterone in the cytosol. 17alpha-Hydroxypregnenolone:NAD+ 3-oxidoreductase, no gene assigned.
- NADP + Testosterone <=> NADPH + H+ + Androstenedione in the cytosol. Testosterone:NADP+ 17-oxidoreductase, no gene assigned.

Subsystem: Steroid hormone biosynthesis